Path2Models BMID000000141572: Peptidoglycan biosynthesis
Organism: Parvularcula bermudensis (strain ATCC BAA-594 / HTCC2503 / KCTC 12087)
15 reactions and 22 genes.
The model assigns no subsystems; reactions are grouped by the KEGG pathway of their KEGG reaction, so a group may be only a fragment of its pathway. Arrows are two-way because the pipeline did not curate directions.

- H(+) + UDP-N-acetylmuramoyl-L-alanyl-D-glutamyl-6-carboxy-L-lysyl-D-alanyl-D-alanine + ADP + phosphate <=> UDP-N-acetylmuramoyl-L-alanyl-D-gamma-glutamyl-meso-2,6-diaminoheptanedioate(4-) + ATP + D-alanyl-D-alanine in the intracellular. UDP-N-acetylmuramoyl-L-alanyl-D-glutamyl-meso-2,6-diaminoheptanedioate:D-alanyl-D-alanine ligase(ADP-forming) (EC 6.3.2.10, 6.3.2.15), encoded by PB2503_09704 or MetaCyc_GI0G_1844_MONOMER.
- H(+) + D-alanyl-D-alanine + ADP + phosphate <=> 2 D-alanine zwitterion + ATP in the intracellular. D-alanine:D-alanine ligase (ADP-forming) (EC 6.3.2.4), encoded by PB2503_09739 or MetaCyc_GI0G_1851_MONOMER.
- H(+) + ADP + UDP-N-acetyl-alpha-D-muramoyl-L-alanyl-gamma-D-glutamyl-L-lysyl-D-alanyl-D-alanine + phosphate <=> ATP + D-alanyl-D-alanine + UDP-N-acetylmuramoyl-L-alanyl-D-gamma-glutamyl-L-lysine(3-) in the intracellular. UDP-N-acetylmuramoyl-L-alanyl-D-glutamyl-L-lysine:alanyl-D-alanine ligase (ADP-forming) (EC 6.3.2.10), encoded by PB2503_09704.
- H(+) + UDP-N-acetylmuramoyl-L-alanyl-D-gamma-glutamyl-meso-2,6-diaminoheptanedioate(4-) + ADP + phosphate <=> ATP + meso-2,6-diaminopimelic acid dizwitterion + UDP-N-acetylmuramoyl-L-alanyl-D-glutamate(4-) in the intracellular. UDP-N-acetylmuramoyl-L-alanyl-D-glutamate:(L)-meso-2,6-diaminoheptanedioate gamma-ligase (ADP-forming) (EC 6.3.2.13), encoded by PB2503_09699 or MetaCyc_GI0G_1843_MONOMER.
- H(+) + ADP + phosphate + UDP-N-acetylmuramoyl-L-alanyl-D-glutamate(4-) <=> UDP-N-acetylmuramoyl-L-alaninate(3-) + ATP + D-glutamate in the intracellular. UDP-N-acetylmuramoyl-L-alanine:D-glutamate ligase(ADP-forming) (EC 6.3.2.9), encoded by PB2503_09714 or PB2503_10389 or MetaCyc_GI0G_1846_MONOMER or MetaCyc_GI0G_1982_MONOMER.
- H(+) + UDP-N-acetylmuramoyl-L-alaninate(3-) + ADP + phosphate <=> ATP + L-alanine zwitterion + UDP-N-acetyl-alpha-D-muramate in the intracellular. UDP-N-acetylmuramate:L-alanine ligase (ADP-forming) (EC 6.3.2.8), encoded by PB2503_09729 or MetaCyc_GI0G_1849_MONOMER.
- H(+) + NADH(2-) + UDP-N-acetyl-3-O-(1-carboxylatovinyl)-alpha-D-glucosamine <=> UDP-N-acetyl-alpha-D-muramate + NAD(+) in the intracellular. UDP-N-acetylmuramate:NADP+ oxidoreductase (EC 1.1.1.158), encoded by PB2503_09734.
- H(+) + UDP-N-acetyl-3-O-(1-carboxylatovinyl)-alpha-D-glucosamine + NADPH <=> NADP(+) + UDP-N-acetyl-alpha-D-muramate in the intracellular. UDP-N-acetylmuramate:NADP+ oxidoreductase (EC 1.1.1.158), encoded by PB2503_09734 or MetaCyc_GI0G_1850_MONOMER.
- H2O + Undecaprenyl diphosphate <=> H(+) + ditrans,octacis-undecaprenyl phosphate + phosphate in the intracellular. undecaprenyl-diphosphate phosphohydrolase (EC 3.6.1.27), encoded by PB2503_06382.
- undecaprenyldiphosphonato-N-acetylmuramoyl-L-alanyl-D-gamma-glutamyl-L-lysyl-D-alanyl-D-alanine + UMP(2-) <=> UDP-N-acetyl-alpha-D-muramoyl-L-alanyl-gamma-D-glutamyl-L-lysyl-D-alanyl-D-alanine + ditrans,octacis-undecaprenyl phosphate in the intracellular. UDPMurAc(oyl-L-Ala-D-gamma-Glu-L-Lys-D-Ala-D-Ala):undecaprenyl-phosphate phospho-N-acetylmuramoyl-pentapeptide-transferase (EC 2.7.8.13), encoded by PB2503_09709.
- UDP-N-acetylmuramoyl-L-alanyl-D-glutamyl-6-carboxy-L-lysyl-D-alanyl-D-alanine + ditrans,octacis-undecaprenyl phosphate <=> N-acetylmuramoyl-L-alanyl-D-glutamyl-meso-2,6-diaminopimelyl-D-alanyl-D-alanine-diphosphoundecaprenol + UMP(2-) in the intracellular. UDP-N-acetylmuramoyl-L-alanyl-gamma-D-glutamyl-meso-2,6-diaminopimeloyl-D-alanyl-D-alanine:undecaprenyl-phosphate phospho-N-acetylmuramoyl-pentapeptide-transferase (EC 2.7.8.13), encoded by PB2503_09709 or MetaCyc_GI0G_1845_MONOMER.
- H(+) + N-acetylmuramoyl-L-alanyl-D-glutamyl-meso-2,6-diaminopimelyl-D-alanyl-D-alanine-diphosphoundecaprenyl-N-acetylglucosamine + UDP <=> N-acetylmuramoyl-L-alanyl-D-glutamyl-meso-2,6-diaminopimelyl-D-alanyl-D-alanine-diphosphoundecaprenol + UDP-N-acetyl-alpha-D-glucosamine(2-) in the intracellular. UDP-N-acetyl-D-glucosamine:undecaprenyl-diphospho-N-acetylmuramoyl-L-alanyl-gamma-D-glutamyl-meso-2,6-diaminopimeloyl-D-alanyl-D-alanine 4-beta-N-acetylglucosaminlytransferase (EC 2.4.1.227), encoded by PB2503_09724 or MetaCyc_GI0G_1848_MONOMER.
- UDP-N-acetyl-alpha-D-glucosamine(2-) + phosphoenolpyruvate <=> UDP-N-acetyl-3-O-(1-carboxylatovinyl)-alpha-D-glucosamine + phosphate in the intracellular. Phosphoenolpyruvate:UDP-N-acetyl-D-glucosamine 1-carboxyvinyl-transferase (EC 2.5.1.7), encoded by PB2503_02012 or MetaCyc_GI0G_310_MONOMER.
- H(+) + undecaprenyldiphosphonato-N-acetyl-(N-acetylglucosaminyl)muramoyl-L-alanyl-gamma-D-glutamyl-L-lysyl-D-alanyl-D-alanine + UDP <=> undecaprenyldiphosphonato-N-acetylmuramoyl-L-alanyl-D-gamma-glutamyl-L-lysyl-D-alanyl-D-alanine + UDP-N-acetyl-alpha-D-glucosamine(2-) in the intracellular. UDP-N-acetyl-D-glucosamine:N-acetyl-alpha-D-muramyl(oyl-L-Ala-gamma-D-Glu-L-Lys-D-Ala-D-Ala)-diphosphoundecaprenol 4-beta-N-acetylglucosaminlytransferase (EC 2.4.1.227), encoded by PB2503_09724.
- H(+) + ADP + ditrans,octacis-undecaprenyl phosphate <=> ATP + di-trans,poly-cis-undecaprenol in the intracellular. ATP:undecaprenol phosphotransferase (EC 2.7.1.66), encoded by MetaCyc_GI0G_1182_MONOMER.